Nucleotide metabolism - Pseudarthrobacter sp. Fe7
KEGG pathway psfe01232
Organism: Pseudarthrobacter sp. Fe7 (Prokaryotes > Bacteria > Actinomycetota > Pseudarthrobacter)
Derived from the reference map by orthology, which does not show that the pathway is active here.
Only part of this genome's gene assignments is listed here.
Class: Pathway map

Deoxyribonucleotide biosynthesis, ADP/GDP/CDP/UDP => dATP/dGTP/dCTP/dUTP (module M00053, partly present):
1) ADP => dADP. dADP + Thioredoxin disulfide + H2O <=> Thioredoxin + ADP (R02017, EC 1.17.4.1). Catalysed by ribonucleoside-diphosphate reductase beta chain: nrdF (NG819_12535).
2) dADP <=> dATP. ATP + dADP <=> ADP + dATP (R01137, EC 2.7.4.6). Catalysed by nucleoside-diphosphate kinase: ndk (NG819_12305).
3) New starting compound: GDP => dGDP. dGDP + Thioredoxin disulfide + H2O <=> GDP + Thioredoxin (R02019, EC 1.17.4.1). Catalysed by ribonucleoside-diphosphate reductase beta chain: nrdF.
4) dGDP <=> dGTP. ATP + dGDP <=> ADP + dGTP (R01857, EC 2.7.4.6). Catalysed by nucleoside-diphosphate kinase: ndk.
5) New starting compound: CDP => dCDP. dCDP + Thioredoxin disulfide + H2O <=> Thioredoxin + CDP (R02024, EC 1.17.4.1). Catalysed by ribonucleoside-diphosphate reductase beta chain: nrdF.
6) dCDP <=> dCTP. ATP + dCDP <=> ADP + dCTP (R02326, EC 2.7.4.6). Catalysed by nucleoside-diphosphate kinase: ndk.
7) New starting compound: UDP <=> dUDP. dUDP + Thioredoxin disulfide + H2O <=> Thioredoxin + UDP (R02018, EC 1.17.4.1). Catalysed by ribonucleoside-diphosphate reductase beta chain: nrdF.
8) dUDP <=> dUTP. ATP + dUDP <=> ADP + dUTP (R02331, EC 2.7.4.6). Catalysed by nucleoside-diphosphate kinase: ndk.

Pyrimidine ribonucleotide biosynthesis, UMP => UDP/UTP,CDP/CTP (module M00052, partly present):
1) UMP <=> UDP. ATP + UMP <=> ADP + UDP (R00158, EC 2.7.4.22). Catalysed by uridylate kinase: pyrH (NG819_17995).
2) UDP <=> UTP. ATP + UDP <=> ADP + UTP (R00156, EC 2.7.4.6). Catalysed by nucleoside-diphosphate kinase: ndk.
3) UTP => CTP. Reaction R00571 or R00573.
4) CTP <=> CDP. ATP + CDP <=> ADP + CTP (R00570, EC 2.7.4.6). Catalysed by nucleoside-diphosphate kinase: ndk.

Adenine ribonucleotide biosynthesis, IMP => ADP,ATP (module M00049, partly present):
1) IMP => N6-(1,2-Dicarboxyethyl)-AMP. GTP + IMP + L-Aspartate <=> GDP + Orthophosphate + N6-(1,2-Dicarboxyethyl)-AMP (R01135, EC 6.3.4.4). Catalysed by adenylosuccinate synthase: NG819_00915.
2) N6-(1,2-Dicarboxyethyl)-AMP => AMP. Reaction R01083.
3) AMP <=> ADP. Reaction R00127 or R00333.
4) ADP <=> ATP. ATP + NDP <=> ADP + Nucleoside triphosphate (R00331, EC 2.7.4.6). Catalysed by nucleoside-diphosphate kinase: ndk.

Further reactions:
- dTDP <=> dTTP. ATP + dTDP <=> ADP + dTTP (R02093, EC 2.7.4.6). Catalysed by nucleoside-diphosphate kinase: ndk.
- IMP => Inosine. IMP + H2O <=> Inosine + Orthophosphate (R01126, EC 3.1.3.5). Catalysed by 5'-nucleotidase: NG819_00945.
- AMP => Adenosine. AMP + H2O <=> Adenosine + Orthophosphate (R00183, EC 3.1.3.5). Catalysed by 5'-nucleotidase: NG819_00945.
- GDP <=> GTP. ATP + GDP <=> ADP + GTP (R00330, EC 2.7.4.6). Catalysed by nucleoside-diphosphate kinase: ndk.
- GMP => Guanosine. GMP + H2O <=> Guanosine + Orthophosphate (R01227, EC 3.1.3.5). Catalysed by 5'-nucleotidase: NG819_00945.
- dGMP => Deoxyguanosine. dGMP + H2O <=> Deoxyguanosine + Orthophosphate (R01968, EC 3.1.3.5). Catalysed by 5'-nucleotidase: NG819_00945.
- UMP => Uridine. UMP + H2O <=> Uridine + Orthophosphate (R00963, EC 3.1.3.5). Catalysed by 5'-nucleotidase: NG819_00945.
- CMP => Cytidine. CMP + H2O <=> Cytidine + Orthophosphate (R00511, EC 3.1.3.5). Catalysed by 5'-nucleotidase: NG819_00945.
- CMP <=> CDP. ATP + CMP <=> ADP + CDP (R00512, EC 2.7.4.25). Catalysed by CMP/dCMP kinase: cmk (NG819_17195).
- dUMP => Deoxyuridine. dUMP + H2O <=> Deoxyuridine + Orthophosphate (R02102, EC 3.1.3.5). Catalysed by 5'-nucleotidase: NG819_00945.
- dCMP => Deoxycytidine. dCMP + H2O <=> Deoxycytidine + Orthophosphate (R01664, EC 3.1.3.5). Catalysed by 5'-nucleotidase: NG819_00945.
- dCMP <=> dCDP. ATP + dCMP <=> ADP + dCDP (R01665, EC 2.7.4.25). Catalysed by CMP/dCMP kinase: cmk.
- dTMP => Thymidine. dTMP + H2O <=> Thymidine + Orthophosphate (R01569, EC 3.1.3.5). Catalysed by 5'-nucleotidase: NG819_00945.
- Xanthosine 5'-phosphate => Xanthosine. Xanthosine 5'-phosphate + H2O <=> Xanthosine + Orthophosphate (R02719, EC 3.1.3.5). Catalysed by 5'-nucleotidase: NG819_00945.
- dIDP <=> dITP. ATP + dIDP <=> ADP + dITP (R03530, EC 2.7.4.6). Catalysed by nucleoside-diphosphate kinase: ndk.
- 2'-Deoxyinosine 5'-phosphate => Deoxyinosine. 2'-Deoxyinosine 5'-phosphate + H2O <=> Deoxyinosine + Orthophosphate (R12958, EC 3.1.3.5). Catalysed by 5'-nucleotidase: NG819_00945.
- IDP <=> ITP. ATP + IDP <=> ADP + ITP (R00722, EC 2.7.4.6). Catalysed by nucleoside-diphosphate kinase: ndk.
- dAMP => Deoxyadenosine. dAMP + H2O <=> Deoxyadenosine + Orthophosphate (R02088, EC 3.1.3.5). Catalysed by 5'-nucleotidase: NG819_00945.
